Pathway: Base excision repair - Arthrobacter sp. YC-RL1
KEGG pathway ary03410
Organism: Arthrobacter sp. YC-RL1 (Prokaryotes > Bacteria > Actinomycetota > Arthrobacter)
The steps and any description are KEGG's general ones. This genome's genes are matched to them by orthology.
Class: Genetic Information Processing > Replication and repair

Base excision repair (BER) is the predominant DNA damage repair pathway for the processing of small base lesions, derived from oxidation and alkylation damages. BER is normally defined as DNA repair initiated by lesion-specific DNA glycosylases and completed by either of the two sub-pathways: short-patch BER where only one nucleotide is replaced and long-patch BER where 2-13 nucleotides are replaced. Each sub-pathway of BER relies on the formation of protein complexes that assemble at the site of the DNA lesion and facilitate repair in a coordinated fashion. This process of complex formation appears to provide an increase in specificity and efficiency to the BER pathway, thereby facilitating the maintenance of genome integrity by preventing the accumulation of highly toxic repair intermediates.

## Genes
* ATC04_05130: endonuclease III [K10773; EC 3.2.2.-, 4.2.99.18]
* ATC04_15335: uracil-DNA glycosylase [K03648; EC 3.2.2.27]
* ATC04_17475: Fe-S cluster assembly protein HesB [K03575; EC 3.2.2.31]
* ATC04_10495: DNA-3-methyladenine glycosidase [K03652; EC 3.2.2.21]
* ATC04_10535: formamidopyrimidine-DNA glycosylase [K10563; EC 3.2.2.23, 4.2.99.18]
* ATC04_08430: formamidopyrimidine-DNA glycosylase [K05522; EC 3.2.2.-, 4.2.99.18]
* ATC04_16170: DNA glycosylase [K05522; EC 3.2.2.-, 4.2.99.18]
* ATC04_01110: hypothetical protein [K13529; EC 3.2.2.21]
* ATC04_15080: 3-methyladenine DNA glycosylase [K01246; EC 3.2.2.20]
* ATC04_14500: exodeoxyribonuclease III [K01142; EC 3.1.11.2]
* ATC04_17090: exodeoxyribonuclease III [K01142; EC 3.1.11.2]
* ATC04_07985: DNA polymerase I [K02335; EC 2.7.7.7]
* ATC04_13820: aromatic ring-opening dioxygenase LigA [K01972; EC 6.5.1.2]
